Nitrotoluene degradation in Streptococcus pyogenes A20
Subsystem of 1235829.3 (emmamglass/PATHGENN), a genome-scale metabolic model of Streptococcus pyogenes A20. It holds 3 reactions and 2 genes.
The model file names no subsystems; reactions are grouped by the subsystem or pathway that their identifiers have in BiGG, VMH, KEGG or MetaCyc, so a group may be only a fragment of its pathway.
Identifiers like mart:BTR34_17635 are KEGG genes, often of other species, which seem to stand in for this genome's matching genes.

1. rxn07804, EC 1.-.-.-
   Trinitrotoluene + 2 NADPH + 2 H+ ⇌ 4-Hydroxylamino-2,6-dinitrotoluene + 2 NADP + H2O  (cytosol)
   Genes: mart:BTR34_17635 or caph:CGC49_06600

2. rxn07807, EC 1.-.-.-
   2 NADH + 2 H+ + Trinitrotoluene ⇌ 2 NAD + H2O + 4-Hydroxylamino-2,6-dinitrotoluene  (cytosol)
   Genes: mart:BTR34_17635 or caph:CGC49_06600

3. rxn07832, EC 1.-.-.-
   2 NADH + 2 H+ + Trinitrotoluene ⇌ 2-Hydroxylamino-4,6-dinitrotoluene + H2O + 2 NAD  (cytosol)
   Genes: mart:BTR34_17635 or caph:CGC49_06600

Genes: mart:BTR34_17635, caph:CGC49_06600